Cardiolipin Biosynthesis CL(8:0/13:0/15:0/25:0) (SMP0668842)

Organism: Rattus norvegicus
Category: Metabolite Pathway / Metabolic
Propagated by homology from SMP0227585

Summary:
Cardiolipin (CL) is an important component of the inner mitochondrial membrane where it constitutes about 20% of the total lipid composition. It is essential for the optimal function of numerous enzymes that are involved in mitochondrial energy metabolism (Wikipedia). Cardiolipin biosynthesis occurs mainly in the mitochondria, but there also exists an alternative synthesis route for CDP-diacylglycerol that takes place in the endoplasmic reticulum. This second route may supplement this pathway. All membrane-localized enzymes are coloured dark green in the image. First, dihydroxyacetone phosphate (or glycerone phosphate) from glycolysis is used by the cytosolic enzyme glycerol-3-phosphate dehydrogenase [NAD(+)] to synthesize sn-glycerol 3-phosphate. Second, the mitochondrial outer membrane enzyme glycerol-3-phosphate acyltransferase esterifies an acyl-group to the sn-1 position of sn-glycerol 3-phosphate to form 1-acyl-sn-glycerol 3-phosphate (lysophosphatidic acid or LPA). Third, the enzyme 1-acyl-sn-glycerol-3-phosphate acyltransferase converts LPA into phosphatidic acid (PA or 1,2-diacyl-sn-glycerol 3-phosphate) by esterifying an acyl-group to the sn-2 position of the glycerol backbone. PA is then transferred to the inner mitochondrial membrane to continue cardiolipin synthesis. Fourth, magnesium-dependent phosphatidate cytidylyltransferase catalyzes the conversion of PA into CDP-diacylglycerol. Fifth, CDP-diacylglycerol--glycerol-3-phosphate 3-phosphatidyltransferase synthesizes phosphatidylglycerophosphate (PGP). Sixth, phosphatidylglycerophosphatase and protein-tyrosine phosphatase dephosphorylates PGP to form phosphatidylglycerol (PG). Last, cardiolipin synthase catalyzes the synthesis of cardiolipin by transferring a phosphatidyl group from a second CDP-diacylglycerol to PG. It requires a divalent metal cation cofactor.

References:
PMID 15057822, PMID 22673903, PMID 15489334, PMID 15632090